140.38 (emmamglass/ProbioticsAndWomensHealth): Transport
Organism: Borrelia hermsii
44 reactions.
The model file names no subsystems; reactions are grouped by the subsystem or pathway that their identifiers have in BiGG, VMH, KEGG or MetaCyc, so a group may be only a fragment of its pathway.

- Thiamin [extracellular] ⇌ Thiamin [cytosol]. Thiamine transport via diffusion (extracellular to periplasm), no gene assigned.
- Deoxycytidine [extracellular] ⇌ Deoxycytidine [cytosol]. deoxycytidine transport via diffusion (extracellular to periplasm), no gene assigned.
- D-Fructose [extracellular] + Phosphoenolpyruvate [cytosol] → Pyruvate [cytosol] + D-fructose-6-phosphate [cytosol]. Fructose transport via PEP:Pyr PTS (f6p generating) (periplasm), no gene assigned.
- Oxaloacetate [extracellular] + H+ [extracellular] + 2 Na+ [extracellular] ⇌ CO2 [cytosol] + Pyruvate [cytosol] + 2 Na+ [cytosol]. Oxaloacetate Decarboxylase (na pump), no gene assigned.
- BIOT [extracellular] ⇌ BIOT [cytosol]. TRANS-RXN0-240.cp, no gene assigned.
- 2 H+ [extracellular] + 2 L-Cysteine [extracellular] ⇌ 2 H+ [cytosol] + 2 L-Cysteine [cytosol]. Cotransport of L-cysteine and H+, no gene assigned.
- Pyridoxol [extracellular] ⇌ Pyridoxol [cytosol]. Vitamin B6 Transport (Plasma Membrane), no gene assigned.
- Mg [extracellular] ⇌ Mg [cytosol]. magnesium transport in/out via permease (no H+) (EC 1.A.35.-.-), no gene assigned.
- Nitrate [extracellular] + H+ [extracellular] ⇌ Nitrate [cytosol] + H+ [cytosol]. nitrate transport in via proton symport, no gene assigned.
- PQQH2 [extracellular] + GLCN [extracellular] ⇌ Pyrroloquinoline-quinone [cytosol] + GLCN [cytosol] + 2 H+ [cytosol]. gluconate permease, no gene assigned.
- GLCN [extracellular] ⇌ GLCN [cytosol]. D-gluconate transport via diffusion (extracellular to periplasm), no gene assigned.
- 2 Cl- [extracellular] + H+ [extracellular] ⇌ H+ [cytosol] + 2 Cl- [cytosol]. Chloride/Proton Antiport, no gene assigned.
- 2 L-Alanine [extracellular] + 2 H+ [extracellular] ⇌ 2 L-Alanine [cytosol] + 2 H+ [cytosol]. Cotransport of L-alanine and H+, no gene assigned.
- Folate [extracellular] ⇌ Folate [cytosol]. Folate Transport (Plasma Membrane), no gene assigned.
- Riboflavin [extracellular] ⇌ Riboflavin [cytosol]. Riboflavin permease, no gene assigned.
- Sulfate [extracellular] + H+ [extracellular] ⇌ Sulfate [cytosol] + H+ [cytosol]. sulfate transport in via proton symport (EC 2.A.53.-.-), no gene assigned.
- L-Valine [extracellular] + Na+ [extracellular] ⇌ L-Valine [cytosol] + Na+ [cytosol]. L-Valine Transport In Via Sodium Symport, no gene assigned.
- 2 L-Phenylalanine [extracellular] + 2 H+ [extracellular] ⇌ 2 L-Phenylalanine [cytosol] + 2 H+ [cytosol]. Cotransport of L-phenylalanine and H+, no gene assigned.
- Oxalate [extracellular] + 2 H+ [extracellular] ⇌ Oxalate [cytosol] + 2 H+ [cytosol]. Oxalate transport via proton symport, no gene assigned.
- L-Tyrosine [extracellular] ⇌ L-Tyrosine [cytosol]. L-tyrosine transport via diffusion (extracellular to periplasm), no gene assigned.
- Phosphate [extracellular] + 3 Na+ [extracellular] ⇌ Phosphate [cytosol] + 3 Na+ [cytosol]. Phosphate Transport In/Out Via Three Na+ Symporter (EC 2.A.58.-.-), no gene assigned.
- H+ [extracellular] + methanesulfonate [extracellular] ⇌ H+ [cytosol] + methanesulfonate [cytosol]. Methanesulfonic acid transport via proton symport, no gene assigned.
- Nicotinamide [extracellular] ⇌ Nicotinamide [cytosol]. Nicotinamide Transport, no gene assigned.
- 2 L-Leucine [extracellular] + 2 H+ [extracellular] ⇌ 2 L-Leucine [cytosol] + 2 H+ [cytosol]. Cotransport of L-leucine and H+, no gene assigned.
- 3 ADP [cytosol] + 3 Phosphate [extracellular] + 14 H+ [extracellular] ⇌ 3 H2O [cytosol] + 3 ATP [cytosol] + 11 H+ [cytosol]. Light_rxn_2, no gene assigned.
- 2 NADPH [cytosol] + O2 [cytosol] + 14 H+ [cytosol] → 2 H2O [extracellular] + 2 NADP [cytosol] + 12 H+ [extracellular]. Light_rxn_1, no gene assigned.
- Deoxyadenosine [extracellular] ⇌ Deoxyadenosine [cytosol]. deoxyadenosine transport via diffusion (extracellular to periplasm), no gene assigned.
- L-Tryptophan [extracellular] ⇌ L-Tryptophan [cytosol]. tryptophan uptake, no gene assigned.
- 2 H+ [extracellular] + 2 L-Histidine [extracellular] ⇌ 2 L-Histidine [cytosol] + 2 H+ [cytosol]. Cotransport of L-histidine and H+, no gene assigned.
- Citrulline [extracellular] ⇌ Citrulline [cytosol]. TRANS-RXN-227.cm, no gene assigned.
- L-Threonine [extracellular] + Na+ [extracellular] ⇌ L-Threonine [cytosol] + Na+ [cytosol]. L-threonine  via sodium symport (periplasm), no gene assigned.
- L-Glutamate [extracellular] + L-Proline [extracellular] ⇌ L-Glutamate [cytosol] + L-Proline [cytosol]. -, no gene assigned.
- L-Glutamate [extracellular] + L-Aspartate [extracellular] ⇌ L-Glutamate [cytosol] + L-Aspartate [cytosol]. aspartate-glutamate peroxisomal shuttle, no gene assigned.
- PAN [extracellular] + Na+ [extracellular] ⇌ PAN [cytosol] + Na+ [cytosol]. Pantothenate sodium symporter (periplasm), no gene assigned.
- Mn2+ [extracellular] ⇌ Mn2+ [cytosol]. manganese transport in via permease (no H+), no gene assigned.
- Ca2+ [extracellular] + Na+ [extracellular] ⇌ Ca2+ [cytosol] + Na+ [cytosol]. calcium / sodium antiporter (1:1), no gene assigned.
- 2 L-Methionine [extracellular] + 2 H+ [extracellular] ⇌ 2 L-Methionine [cytosol] + 2 H+ [cytosol]. Cotransport of L-methionine and H+, no gene assigned.
- L-Asparagine [extracellular] + Na+ [extracellular] ⇌ L-Asparagine [cytosol] + Na+ [cytosol]. Asparagine/Na+ symporter, no gene assigned.
- Co2+ [extracellular] ⇌ Co2+ [cytosol]. cobalt (Co+2) transport via diffusion (extracellular to periplasm), no gene assigned.
- H+ [extracellular] + L-Isoleucine [extracellular] ⇌ H+ [cytosol] + L-Isoleucine [cytosol]. Trans-Rxnbwi-115637.Ce.Maizeexp.Ile_Ile, no gene assigned.
- L-Arginine [extracellular] + L-Glutamine [extracellular] ⇌ L-Arginine [cytosol] + L-Glutamine [cytosol]. sodium independent glutamine/arginine exchange, no gene assigned.
- 2 Glycine [extracellular] + 2 H+ [extracellular] ⇌ 2 Glycine [cytosol] + 2 H+ [cytosol]. Cotransport of L-glycine and H+, no gene assigned.
- L-Lysine [extracellular] + H+ [extracellular] ⇌ L-Lysine [cytosol] + H+ [cytosol]. L-Lysine Transport Out Via Proton Antiport Reversible, no gene assigned.
- 2 L-Serine [extracellular] + 2 H+ [extracellular] ⇌ 2 L-Serine [cytosol] + 2 H+ [cytosol]. Cotransport of L-serine and H+, no gene assigned.